butanol and isobutanol biosynthesis (engineered) in an organism or community that the file does not name
Subsystem of filtered-Reactions.tbl (DriesClose/Validation-PaRMMoSaHN), a genome-scale metabolic model of an organism or community that the file does not name. It holds 22 reactions and 15 genes.

1. pyruvate:thiamin diphosphate acetaldehydetransferase (decarboxylating) (rxn00011_c0), EC 2.2.1.6, 4.1.3.18
   Pyruvate + H+ + TPP => CO2 + 2-Hydroxyethyl-ThPP  (cytosol)
   Genes: NOEMGP_08395 or NOEMGP_08555 or NOEMGP_13020 or NOEMGP_13055 or NOEMGP_20030

2. Ethanol:NAD+ oxidoreductase (rxn00543_c0), EC 1.1.1.1
   NAD + Ethanol <=> H+ + NADH + Acetaldehyde  (cytosol)
   Genes: NOEMGP_11310 or NOEMGP_12045 or NOEMGP_12995

3. (2R,3S)-3-methylmalate:NAD+ oxidoreductase (rxn00735_c0), EC 1.1.1.85
   NAD + D-erythro-3-Methylmalate => CO2 + NADH + 2-Oxobutyrate  (cytosol)
   Genes: NOEMGP_08405 or NOEMGP_18765

4. Glycerol:NAD+ oxidoreductase (rxn00763_c0), EC 1.1.1.1
   NAD + Glycerol <=> H+ + NADH + D-Glyceraldehyde  (cytosol)
   Genes: NOEMGP_01005 or NOEMGP_01010 or NOEMGP_06640 or NOEMGP_11310 or NOEMGP_12045 or NOEMGP_12995

5. Retinol:NAD+ oxidoreductase (rxn01530_c0), EC 1.1.1.1
   NAD + Retinol <=> H+ + NADH + Retinal  (cytosol)
   Genes: NOEMGP_11310 or NOEMGP_12045 or NOEMGP_12995

6. Propane-1,3-diol:NAD+ 1-oxidoreductase (rxn01710_c0), EC 1.1.1.1
   H+ + NADH + Propanal <=> NAD + Optal  (cytosol)
   Genes: NOEMGP_11310 or NOEMGP_12045 or NOEMGP_12995 or NOEMGP_14250 or NOEMGP_14885

7. Phenylethylalcohol:NAD+ oxidoreductase (rxn01902_c0), EC 1.1.1.1
   NAD + 2-phenylethanol <=> H+ + NADH + alpha-Tolualdehyde  (cytosol)
   Genes: NOEMGP_11310 or NOEMGP_12045 or NOEMGP_12995

8. (3S)-3-Methyl-2-oxopentanoate carboxy-lyase (rxn02748_c0), EC 4.1.1.72
   H+ + 3MOP => CO2 + 2-Methylbutanal  (cytosol)

9. 4-Hydroxyphenylethanol:NAD+ oxidoreductase (rxn02996_c0), EC 1.1.1.1
   NAD + Tyrosol <=> H+ + NADH + 4-Hydroxyphenylacetaldehyde  (cytosol)
   Genes: NOEMGP_11310 or NOEMGP_12045 or NOEMGP_12995

10. 3-Isopropylmalate:NAD+ oxidoreductase (rxn03062_c0), EC 1.1.1.85
   NAD + 3-Isopropylmalate <=> H+ + NADH + 2-isopropyl-3-oxosuccinate  (cytosol)
   Genes: NOEMGP_08405 or NOEMGP_18765

11. rxn03282 (rxn03282_c0), EC 1.1.1.1
   NAD + 5beta-Cholestane-3alpha,7alpha,26-triol <=> H+ + NADH + 3alpha,7alpha-Dihydroxy-5beta-cholestan-26-al  (cytosol)
   Genes: NOEMGP_11310 or NOEMGP_12045 or NOEMGP_12995

12. 3,4-Dihydroxyphenylethyleneglycol:NAD+ oxidoreductase (rxn03333_c0), EC 1.1.1.1
   NAD + 3,4-Dihydroxyphenylethyleneglycol <=> H+ + NADH + 3,4-Dihydroxymandelaldehyde  (cytosol)
   Genes: NOEMGP_11310 or NOEMGP_12045 or NOEMGP_12995

13. 3-Methylbutanol:NAD(P) oxidoreductase (rxn03955_c0), EC 1.1.1.1
   NAD + Isoamyl alcohol <=> H+ + NADH + 3-Methylbutanal  (cytosol)
   Genes: NOEMGP_11310 or NOEMGP_12045 or NOEMGP_12995

14. 1-hydroxymethylnaphthalene:NAD+ oxidoreductase (rxn04726_c0), EC 1.1.1.1
   NAD + 1-Naphthalenemethanol <=> H+ + NADH + 1-Naphthaldehyde  (cytosol)
   Genes: NOEMGP_11310 or NOEMGP_12045 or NOEMGP_12995

15. (2-naphthyl)methanol:NAD+ oxidoreductase (rxn04736_c0), EC 1.1.1.1
   NAD + (2-Naphthyl)methanol <=> H+ + NADH + 2-Naphthaldehyde  (cytosol)
   Genes: NOEMGP_11310 or NOEMGP_12045 or NOEMGP_12995

16. Trichloroethanol:NAD+ oxidoreductase (rxn04908_c0), EC 1.1.1.1
   H+ + NADH + Chloral hydrate => H2O + NAD + Trichloroethanol  (cytosol)
   Genes: NOEMGP_11310 or NOEMGP_12045 or NOEMGP_12995

17. 3-isopropylmalate dehydrogenase (rxn11245_c0), EC 1.1.1.85
   NAD + 3-Isopropylmalate => CO2 + NADH + 4MOP  (cytosol)
   Genes: NOEMGP_08405 or NOEMGP_18765

18. alcophosphamide:NAD+ oxidoreductase (rxn11809_c0), EC 1.1.1.1
   H+ + NADH + Aldophosphamide <=> NAD + Alcophosphamide  (cytosol)
   Genes: NOEMGP_11310 or NOEMGP_12045 or NOEMGP_12995

19. 2-phenyl-1,3-propanediol monocarbamate:NAD+ oxidoreductase (rxn11834_c0), EC 1.1.1.1
   NAD + 2-Phenyl-1,3-propanediol monocarbamate <=> H+ + NADH + 3-Carbamoyl-2-phenylpropionaldehyde  (cytosol)
   Genes: NOEMGP_11310 or NOEMGP_12045 or NOEMGP_12995

20. 4-hydroxy-5-phenyltetrahydro-1,3-oxazin-2-one:NAD+ oxidoreductase (rxn11838_c0), EC 1.1.1.1
   NAD + 4-Hydroxy-5-phenyltetrahydro-1,3-oxazin-2-one <=> H+ + NADH + 5-Phenyl-1,3-oxazinane-2,4-dione  (cytosol)
   Genes: NOEMGP_11310 or NOEMGP_12045 or NOEMGP_12995

21. trans-3-Chloro-2-propene-1-ol:NAD+ oxidoreductase (rxn14054_c0), EC 1.1.1.1
   NAD + trans-3-Chloro-2-propene-1-ol <=> H+ + NADH + 3-Chloroallyl aldehyde  (cytosol)
   Genes: NOEMGP_11310 or NOEMGP_12045 or NOEMGP_12995

22. cis-3-Chloro-2-propene-1-ol:NAD+ oxidoreductase (rxn14089_c0), EC 1.1.1.1
   NAD + cis-3-Chloro-2-propene-1-ol <=> H+ + NADH + cis-3-Chloroallyl aldehyde  (cytosol)
   Genes: NOEMGP_11310 or NOEMGP_12045 or NOEMGP_12995

Genes: NOEMGP_08395, NOEMGP_08555, NOEMGP_13020, NOEMGP_13055, NOEMGP_20030, NOEMGP_11310, NOEMGP_12045, NOEMGP_12995, NOEMGP_08405, NOEMGP_18765, NOEMGP_01005, NOEMGP_01010, NOEMGP_06640, NOEMGP_14250, NOEMGP_14885